Organism: Saccharomyces cerevisiae
Category: Metabolite Pathway / Metabolic

Description:
The biosynthesis of cardiolipin (CL) begins in the endoplasmic reticulum. Glycerone phosphate interacts with an NADPH resulting in the release of NADP and glycerol 3-phosphate. Glycerol 3-phosphate reacts with glycerol-3-phosphate O-acyltransferase resulting in the release of 1-acyl-sn-glycerol 3-phosphate (lysophosphatidic acid or LysoPA). The resulting compound reacts with an acyl-CoA via lysophosphatidate acyltransferase, resulting in the release of a phosphatidic acid (PA or 1,2-diacyl-sn-glycerol 3-phosphate). Phosphatidic acid is transported to the mitochondrial outer membrane. Once in, it gets transported into the mitochondrial inner membrane. The phosphatidic acid reacts with cytidine triphosphate through a phosphatidate cytidyltransferase resulting in the release of a CDP-diacylglycerol (CDP-DG). The resulting compound reacts with a glycerol 3-phosphate through a CDP-diacylglycerol-glycerol-3-phosphate 3-phosphatidyltransferase resulting in the release of cytidine monophosphate and phosphatidylglycerophosphate (PGP). PGP reacts with phosphatidylglycerophosphatase GEP4 resulting in the release of phosphatidylglycerol (PG). PG reacts with a CDP-DG through a cardiolipin synthase resulting in the release of CL and cytidine monophosphate. Cardiolipin remodelling begins with the removal of an acyl chain to form 1-monolysocardiolipin (1-MLCL) via the lipase Cld1p. This is followed by the enzyme Taz1p transferring an acyl chain from a phospholipid (e.g. phosphatidylcholine) to reform cardiolipin.

Reactions and transport:
1. Hydrogen Ion + Glycerone phosphate + NADPH => NADP + Glycerol 3-phosphate
2. (2E)-Hexadecenoyl-CoA + Glycerol 3-phosphate => Coenzyme A + 1-palmitoylglycerol 3-phosphate; catalyst: Glycerol-3-phosphate O-acyltransferase (GPT2, SCT1)
3. Palmityl-CoA + 1-palmitoylglycerol 3-phosphate => Coenzyme A + PA(10:0/12:0); catalyst: oleoyl-CoA: lysophosphatidate acyltransferase (LOA1, ALE1, TGL4, SLC1, TGL5)
4. Transport: PA(10:0/12:0) [Endoplasmic Reticulum] => PA(10:0/12:0) [Mitochondrial Outer Membrane]; transporter: ERMES COMPLEX (MMM1, MDM12, MDM10, MDM34)
5. Transport: PA(10:0/12:0) [Mitochondrial Outer Membrane] => PA(10:0/12:0) [Inner Membrane]; transporter: Ups1/Mdm35p heterodimer (UPS1, MDM35)
6. PA(10:0/12:0) + Cytidine triphosphate + Hydrogen Ion => CDP-DG(10:0/12:0) + Pyrophosphate; catalyst: Phosphatidate cytidylyltransferase (CDS1, TAM41); EC 2.7.7.41
7. CDP-DG(10:0/12:0) + Glycerol 3-phosphate => Cytidine monophosphate + PGP(16:0/16:0) + Hydrogen Ion; catalyst: CDP-diacylglycerol--glycerol-3-phosphate 3-phosphatidyltransferase (PGS1); EC 2.7.8.5
8. Water + PGP(16:0/16:0) => PG(16:0/16:0) + Phosphate; catalyst: Phosphatidylglycerophosphatase GEP4, mitochondrial (GEP4); EC 3.1.3.27
9. PG(16:0/16:0) + CDP-DG(14:0/30:0) => Cytidine monophosphate + CL(10:0/12:0/14:0/30:0) + Hydrogen Ion; catalyst: Cardiolipin synthase (CMP-forming) (CRD1); EC 2.7.8.41
10. CL(10:0/12:0/14:0/30:0) => CL(10:0/12:0/14:0/30:0) (the change is not specified)
11. CL(10:0/12:0/14:0/30:0) => 1-MLCL(0:0/12:0/14:0/30:0); catalyst: lipase Cldp1 (CENPK1137D_3078)
12. 1-MLCL(0:0/12:0/14:0/30:0) => 2-MLCL(12:0/14:0/30:0/0:0)
13. 2-MLCL(12:0/14:0/30:0/0:0) => 2-MLCL(12:0/14:0/30:0/0:0) (the change is not specified)
14. 2-MLCL(12:0/14:0/30:0/0:0) => CL(10:0/12:0/14:0/30:0); catalyst: transacylase Taz1p (CENPK1137D_1833)

Proteins:
Glycerol-3-phosphate O-acyltransferase 2 (GPT2, P36148); Glycerol-3-phosphate O-acyltransferase 1 (SCT1, P32784); acyl-CoA:lyso-phospholipid acyltransferase (ALE1, Q08548); Probable 1-acyl-sn-glycerol-3-phosphate acyltransferase (SLC1, P33333); Lipase 4 (TGL4, P36165); Lysophosphatidic acid:oleoyl-CoA acyltransferase 1 (LOA1, Q06508); Lipase 5 (TGL5, Q12043); CDP-diacylglycerol--glycerol-3-phosphate 3-phosphatidyltransferase (PGS1, P25578); Phosphatidate cytidylyltransferase, mitochondrial (TAM41, P53230); Phosphatidylglycerophosphatase GEP4, mitochondrial (GEP4, P38812); Protein UPS1, mitochondrial (UPS1, Q05776); Mitochondrial distribution and morphology protein 34 (MDM34, P53083); Phosphatidate cytidylyltransferase (CDS1, P38221); Mitochondrial distribution and morphology protein 35 (MDM35, O60200); Maintenance of mitochondrial morphology protein 1 (MMM1, P41800); Mitochondrial distribution and morphology protein 10 (MDM10, P18409); Mitochondrial distribution and morphology protein 12 (MDM12, Q92328); Cardiolipin synthase (CMP-forming) (CRD1, Q07560); lipase Cldp1 (CENPK1137D_3078, N1P9W4); transacylase Taz1p (CENPK1137D_1833, N1NWI7)

Metabolites:
(2E)-Hexadecenoyl-CoA; 1-MLCL(0:0/12:0/14:0/30:0); 1-palmitoylglycerol 3-phosphate; 2-MLCL(12:0/14:0/30:0/0:0); CDP-DG(10:0/12:0); CDP-DG(14:0/30:0); CL(10:0/12:0/14:0/30:0); Coenzyme A; Cytidine monophosphate; Cytidine triphosphate; Glycerol 3-phosphate; Glycerone phosphate; Hydrogen Ion; NADP; NADPH; PA(10:0/12:0); PG(16:0/16:0); PGP(16:0/16:0); Palmityl-CoA; Phosphate; Pyrophosphate; Water

References:
PMID 8196651, PMID 7961476, PMID 15210723, PMID 7476212, PMID 8789261, PMID 9169874, PMID 11544256, PMID 8196765, PMID 24374639, PMID 7608137, PMID 1332308, PMID 8972579, PMID 8203164

Pathway: Cardiolipin Biosynthesis CL(10:0/12:0/14:0/30:0) (SMP0002961, PW003759)